One subsystem of Gut microbiome atlas model msp_1045, a genome-scale metabolic model of Prevotella sp. CAG:1320 (metagenomic species pangenome msp_1045): 19 reactions.
The model file names no subsystems; reactions are grouped by the subsystem or pathway that their identifiers have in BiGG, VMH, KEGG or MetaCyc, so a group may be only a fragment of its pathway.

1. UDPglucose:NAD+ oxidoreductase, EC 1.1.1.22
   H2O + 2 NAD + UDP-glucose => 2 NADH + 3 H+ + UDPglucuronate  (cytosol)

2. D-Xylose ketol-isomerase, EC 5.3.1.5
   Xylose <=> D-Lyxulose  (cytosol)

3. ATP:D-xylulose 5-phosphotransferase, EC 2.7.1.17
   ATP + D-Lyxulose => ADP + D-Xylulose5-phosphate  (cytosol)

4. L-ribulose-5-phosphate 4-epimerase, EC 5.1.3.4
   L-ribulose-5-phosphate <=> D-Xylulose5-phosphate  (cytosol)

5. D-Glucuronate ketol-isomerase, EC 5.3.1.12
   Glucuronate <=> D-Fructuronate  (cytosol)

6. ATP:D-ribulose 5-phosphotransferase, EC 2.7.1.16, 2.7.1.47
   ATP + D-Ribulose => ADP + D-Ribulose5-phosphate  (cytosol)

7. D-Altronate hydro-lyase, EC 4.2.1.7
   D-Altronate => H2O + 2-keto-3-deoxygluconate  (cytosol)

8. L-Arabinose ketol-isomerase, EC 5.3.1.4
   L-Arabinose <=> L-Ribulose  (cytosol)

9. ATP:L-ribulose 5-phosphotransferase, EC 2.7.1.16
   ATP + L-Ribulose => ADP + L-ribulose-5-phosphate  (cytosol)

10. ATP:L-rhamnulose 1-phosphotransferase, EC 2.7.1.5
   ATP + L-Lyxulose <=> ADP + L-Xylulose 1-phosphate  (cytosol)

11. L-Xylulose 1-phosphate lactaldehyde-lyase, EC 4.1.2.19
   L-Xylulose 1-phosphate => Glycerone-phosphate + Glycolaldehyde  (cytosol)

12. Xylitol:NADP+ 4-oxidoreductase (L-xylulose-forming), EC 1.1.1.10
   NADPH + H+ + L-Lyxulose => NADP + Xylitol  (cytosol)

13. D-Altronate:NAD+ 3-oxidoreductase, EC 1.1.1.58
   NAD + D-Altronate <=> NADH + H+ + D-Tagaturonate  (cytosol)

14. D-Galacturonate ketol-isomerase, EC 5.3.1.12
   D-Galacturonate <=> D-Tagaturonate  (cytosol)

15. 4-(4-Deoxy-alpha-D-gluc-4-enuronosyl)-D-galacturonate lyase, EC 4.2.2.6
   4-(4-Deoxy-alpha-D-gluc-4-enuronosyl)-D-galacturonate => 2 5-Dehydro-4-deoxy-D-glucuronate  (cytosol)

16. 5-Dehydro-4-deoxy-D-glucuronate ketol-isomerase, EC 5.3.1.17
   5-Dehydro-4-deoxy-D-glucuronate <=> 2,5-Diketo-3-deoxy-D-gluconate  (cytosol)

17. 2-Dehydro-3-deoxy-D-gluconate:NAD+ 5-oxidoreductase, EC 1.1.1.125, 1.1.1.127
   NADH + H+ + 2,5-Diketo-3-deoxy-D-gluconate => NAD + 2-keto-3-deoxygluconate  (cytosol)

18. D-mannonate hydro-lyase, EC 4.2.1.8
   D-Mannonate => H2O + 2-keto-3-deoxygluconate  (cytosol)

19. rxn05122, EC 3.2.1.67
   H2O + Digalacturonate => 2 D-Galacturonate  (cytosol)

Subsystem: Pentose and glucuronate interconversions